One subsystem of AGORA2 Cutibacterium acnes HL096PA3, a genome-scale metabolic model of Cutibacterium acnes HL096PA3, version 2.01: 30 reactions and 31 genes.

1. 4-amino-4-deoxychorismate synthase, EC 2.6.1.85
   chorismate + L-glutamine => 4-amino-4-deoxychorismate + L-glutamate  (cytosol)
   Genes: 765057.3.2266_21_22.peg or 765057.3.2266_21_22.peg

2. 4-aminobenzoate synthase, EC 4.1.3.38
   4-amino-4-deoxychorismate => 4-Aminobenzoate + H+ + Pyruvate  (cytosol)
   Genes: 765057.3.70.peg

3. dihydropteroate synthase, EC 2.5.1.15
   2-Amino-4-hydroxy-6-hydroxymethyl-7,8-dihydropteridine + 4-Aminobenzoate => Dihydropteroate + H2O  (cytosol)
   Genes: (WP_002517047.1 or HMPREF9337_RS02170) or WP_002516846.1

4. dihydrofolate synthase, EC 6.3.2.12
   ATP + Dihydropteroate + L-glutamate => ADP + 7,8-Dihydrofolate + H+ + phosphate  (cytosol)
   Genes: 765057.3.1289_11_19.peg

5. dihydrofolate reductase, EC 1.5.1.3
   7,8-Dihydrofolate + NADP+ <=> Folate + NADPH  (cytosol)
   Genes: HMPREF9337_RS08845

6. Dihydrofolate Reductase, EC 1.5.1.3
   7,8-Dihydrofolate + H+ + NADPH <=> NADP+ + 5,6,7,8-Tetrahydrofolate  (cytosol)
   Genes: 765057.3.1832_12.peg

7. 5-Formyltetrahydrofolate:L-glutamate N-formiminotransferase
   5-formyltetrahydrofolate(2-) + L-glutamate <=> H+ + N-Formyl-L-glutamate + 5,6,7,8-Tetrahydrofolate  (cytosol)
   Genes: WP_002516783.1 or HMPREF9337_RS04385

8. TetrahydrofolateL-glutamate gamma-ligase (ADP-forming), EC 6.3.2.17
   ATP + L-glutamate + 5,6,7,8-Tetrahydrofolate => ADP + H+ + phosphate + Tetrahydrofolyl-[Glu](2)  (cytosol)
   Genes: 765057.3.1289_11_19.peg

9. Formate-Tetrahydrofolate Ligase, EC 6.3.2.17
   ATP + Formate + 5,6,7,8-Tetrahydrofolate => 10-Formyltetrahydrofolate + ADP + phosphate  (cytosol)
   Genes: WP_032496964.1 or HMPREF9337_RS01000

10. Folylpolyglutamate Synthetase (10Fthf), EC 6.3.2.17
   10-Formyltetrahydrofolate + ATP + 4 L-glutamate => 10-formyltetrahydrofolate-[Glu](5) + ADP + 3 H2O + H+ + phosphate  (cytosol)
   Genes: HMPREF9337_RS06205 and HMPREF9337_RS06205

11. formyltetrahydrofolate deformylase, EC 3.5.1.10
   10-Formyltetrahydrofolate + H2O => Formate + H+ + 5,6,7,8-Tetrahydrofolate  (cytosol)
   Genes: HMPREF9337_RS11465 or WP_002516034.1

12. Glutamate formiminotransferase (EC 2.1.2.5) @ Glutamate formyltransferase
   5-Formiminotetrahydrofolate + L-glutamate <=> N-Formimidoyl-L-glutamate + H+ + 5,6,7,8-Tetrahydrofolate  (cytosol)
   Genes: HMPREF9337_RS04385 or WP_002516783.1

13. Glycine Cleavage System, EC 2.1.2.10
   Glycine + NAD+ + 5,6,7,8-Tetrahydrofolate => CO2 + 5,10-Methylenetetrahydrofolate + NADH + Ammonium  (cytosol)
   Genes: HMPREF9337_RS11510 or WP_002515979.1

14. methylenetetrahydrofolate reductase NADPH2, EC 1.5.1.20
   5-Methyltetrahydrofolate + NADP+ <=> 2 H+ + 5,10-Methylenetetrahydrofolate + NADPH  (cytosol)
   Genes: HMPREF9337_RS06620

15. Methylenetetrahydrofolate Dehydrogenase (NADP), EC 1.5.1.5
   5,10-Methylenetetrahydrofolate + NADP+ <=> 5,10-Methenyltetrahydrofolate + NADPH  (cytosol)
   Genes: HMPREF9337_RS11485 and HMPREF9337_RS11485

16. aminomethyltransferase
   5-formyltetrahydrofolate(2-) + H+ <=> H2O + 5,10-Methenyltetrahydrofolate  (cytosol)
   Genes: WP_002515979.1 or HMPREF9337_RS11510

17. Methenyltetrahydrofolate Cyclohydrolase, EC 3.5.4.9
   H2O + 5,10-Methenyltetrahydrofolate <=> 10-Formyltetrahydrofolate + H+  (cytosol)
   Genes: (WP_032496964.1 or HMPREF9337_RS01000) or (HMPREF9337_RS11485 and HMPREF9337_RS11485)

18. rxn03005
   N2-Formyl-N1-(5-phospho-D-ribosyl)glycinamide + 2 H+ + 5,6,7,8-Tetrahydrofolate <=> N1-(5-Phospho-D-ribosyl)glycinamide + H2O + 5,10-Methenyltetrahydrofolate  (cytosol)
   Genes: WP_002515979.1 or HMPREF9337_RS11510

19. dihydropteroate synthase, EC 2.5.1.15
   2-Amino-4-hydroxy-6-hydroxymethyl-7,8-dihydropteridine diphosphate + 4-Aminobenzoate => Dihydropteroate + Diphosphate  (cytosol)
   Genes: 765057.3.451.peg

20. alkaline phosphatase (Dihydroneopterin), EC 3.1.3.1
   7,8-dihydroneopterin 3-triphosphate(4-) + 3 H2O => Dihydroneopterin + 2 H+ + 3 phosphate  (cytosol)
   Genes: WP_002513310.1 or WP_002515785.1 or WP_002518633.1 or WP_002515940.1

21. dihydroneopterin aldolase, EC 4.1.2.25
   Dihydroneopterin => 2-Amino-4-hydroxy-6-hydroxymethyl-7,8-dihydropteridine + glycolaldehyde  (cytosol)
   Genes: 765057.3.452_7.peg

22. 2-amino-4-hydroxy-6-hydroxymethyldihydropteridine diphosphokinase, EC 2.7.6.3
   2-Amino-4-hydroxy-6-hydroxymethyl-7,8-dihydropteridine + ATP => 2-Amino-4-hydroxy-6-hydroxymethyl-7,8-dihydropteridine diphosphate + AMP + H+  (cytosol)
   Genes: 765057.3.453.peg

23. Meso-diaminopimelate D-dehydrogenase, EC 1.4.1.16
   meso-2,6-Diaminoheptanedioate + H2O + NADP+ <=> H+ + L-2-Amino-6-oxopimelate + NADPH + Ammonium  (cytosol)
   Genes: 765057.3.845.peg

24. Dihydroneopterin triphosphate pyrophosphatase, EC 3.6.1.-
   7,8-dihydroneopterin 3-triphosphate(4-) + H2O => Dihydroneopterin monophosphate + H+ + Diphosphate  (cytosol)

25. Dihydroneopterin monophosphate dephosphorylase, EC 3.6.1.-
   Dihydroneopterin monophosphate + H2O => Dihydroneopterin + phosphate  (cytosol)

26. 5-Formethyltetrahydrofolate Cyclo-Ligase, EC 6.3.3.2
   5-formyltetrahydrofolate(2-) + ATP => ADP + 5,10-Methenyltetrahydrofolate + phosphate  (cytosol)
   Genes: (HMPREF9337_RS03240 or WP_002516638.1) or HMPREF9337_RS10770

27. GTP 7, 8-8, 9-Dihydrolase, EC 3.5.4.16
   GTP + H2O => Formamidopyrimidine nucleoside triphosphate  (cytosol)
   Genes: HMPREF9337_RS02130

28. Formamidopyrimidine Nucleoside Triphosphate 7, 8-8, 9-Dihydrolase, EC 3.5.4.16
   Formamidopyrimidine nucleoside triphosphate + H2O => 2,5-Diaminopyrimidine nucleoside triphosphate + Formate + H+  (cytosol)
   Genes: HMPREF9337_RS02130

29. GTP 7, 8-8, 9-Dihydrolase, EC 3.5.4.16
   2,5-Diaminopyrimidine nucleoside triphosphate => 2,5-Diamino-6-(5-triphosphoryl-3,4-trihydroxy-2-oxopentyl)- amino-4-oxopyrimidine  (cytosol)
   Genes: HMPREF9337_RS02130

30. 2-Amino-4-Hydroxy-6- (Erythro-1, 2, 3-Trihydroxypropyl) Dihydropteridine Triphosphate 7, 8-8, 9-Dihydrolase, EC 3.5.4.16
   7,8-dihydroneopterin 3-triphosphate(4-) + H2O => 2,5-Diamino-6-(5-triphosphoryl-3,4-trihydroxy-2-oxopentyl)- amino-4-oxopyrimidine  (cytosol)
   Genes: HMPREF9337_RS02130

Subsystem: Folate metabolism